S25_minglc_871_04-11-2021 (andreas-wagner-uzh/community-assembly-2022): Reactions with no subsystem (part 3 of 3)
Organism: an organism or community that the file does not name
748 reactions.

reaction | equation | compartment | EC | gene rule | PMID
ijo1366_ECOLI_244_CHORS | 3psme => Phosphate + chor | cytosol | - | - | -
R05552: PABB | NH3 + chor <=> H2O + 4adcho | cytosol | - | - | -
ijo1366_ECOLI_619_CHORM | chor => pphn | cytosol | - | - | -
ijo1366_ECOLI_924_PPNDH | H+ + pphn => H2O + CO2 + phpyr | cytosol | - | - | -
ijo1366_ECOLI_617_CHRPL | chor => Pyruvate + 4hbz | cytosol | - | - | -
R01307: 4-Chlorobenzoate chlorohydrolase | H2O + 4-Chlorobenzoate <=> H+ + 4hbz + cl | cytosol | - | - | -
ijo1366_ECOLI_255_HBZOPT | 4hbz + octdp => PPi + 3ophb | cytosol | - | - | -
ijo1366_ECOLI_239_OPHBDC | H+ + 3ophb => CO2 + 2-Octaprenylphenol | cytosol | - | - | -
ijo1366_ECOLI_169_OPHHX | 0.5 O2 + 2-Octaprenylphenol => 2-Octaprenyl-6-hydroxyphenol | cytosol | - | - | -
ijo1366_ECOLI_621_ANS | L-Glutamine + chor => Pyruvate + L-Glutamate + H+ + anth | cytosol | - | - | -
R00990: 2-Aminobenzoate carboxy-lyase | anth <=> CO2 + Aniline | cytosol | - | - | -
R01860: 4-Aminobenzoate carboxy-lyase | 4abz <=> CO2 + Aniline | cytosol | - | - | -
ijo1366_ECOLI_414_ANPRT | anth + PRPP => PPi + pran | cytosol | - | - | -
ijo1366_ECOLI_1125_PRAIi | pran => 2cpr5p | cytosol | - | - | -
ijo1366_ECOLI_125_IGPS | H+ + 2cpr5p => H2O + CO2 + 3ig3p | cytosol | - | - | -
ijo1366_ECOLI_622_ICHORS | chor <=> ichor | cytosol | - | - | -
ijo1366_ECOLI_943_ICHORT | H2O + ichor => Pyruvate + 23ddhb | cytosol | - | - | -
ijo1366_ECOLI_451_NDPK3 | ATP + cdp <=> ADP + CTP | cytosol | - | - | -
ijo1366_ECOLI_642_DASYN140 | CTP + H+ + 1,2-ditetradecanoyl-sn-glycerol 3-phosphate => PPi + CDP-1,2-ditetradecanoylglycerol | cytosol | - | - | -
ijo1366_ECOLI_452_CYTK1 | ATP + CMP <=> ADP + cdp | cytosol | - | - | -
ijo1366_ECOLI_1090_MAN6PI | man6p <=> D-fructose-6-phosphate | cytosol | - | - | -
ijo1366_ECOLI_787_PGI | D-glucose-6-phosphate <=> D-fructose-6-phosphate | cytosol | - | - | -
R00360: (S)-Malate:oxygen oxidoreductase | O2 + L-Malate => H2O2 + Oxaloacetate | cytosol | - | - | -
ijo1366_ECOLI_138_GLYCTO4 | glyclt + 2dmmq8 => 2-Demethylmenaquinol 8 + glx | cytosol | - | - | -
ijo1366_ECOLI_143_FRD3 | 2-Demethylmenaquinol 8 + fum => Succinate + 2dmmq8 | cytosol | - | - | -
ijo1366_ECOLI_436_ASPK | ATP + L-Aspartate <=> ADP + 4-Phospho-L-aspartate | cytosol | - | - | -
ijo1366_ECOLI_444_ASAD | NADP + Phosphate + aspsa <=> NADPH + H+ + 4-Phospho-L-aspartate | cytosol | - | - | -
ijo1366_ECOLI_442_ASPO6 | O2 + L-Aspartate => H2O2 + H+ + iasp | cytosol | - | - | -
ijo1366_ECOLI_437_ASPCT | L-Aspartate + cbp => Phosphate + H+ + cbasp | cytosol | - | - | -
ijo1366_ECOLI_694_DHORTS | H2O + dhor-S <=> H+ + cbasp | cytosol | - | - | -
ijo1366_ECOLI_262_PRASCS | ATP + L-Aspartate + 5aizc => ADP + Phosphate + H+ + 25aics | cytosol | - | - | -
ijo1366_ECOLI_73_ADSL2r | 25aics <=> fum + aicar | cytosol | - | - | -
ijo1366_ECOLI_38_PPPGO3 | 3 fum + pppg9 => 3 Succinate + ppp9 | cytosol | - | - | -
ijo1366_ECOLI_434_ASNS2 | ATP + L-Aspartate + NH3 => PPi + AMP + H+ + L-Asparagine | cytosol | - | - | -
ijo1366_ECOLI_443_ASPO3 | L-Aspartate + Q => H+ + QH2 + iasp | cytosol | - | - | -
R00775: Guanidinoacetate amidohydrolase | H2O + Glycocyamine <=> Glycine + urea | cytosol | - | - | -
ijo1366_ECOLI_506_PRAGSr | ATP + Glycine + 5-Phosphoribosylamine <=> ADP + Phosphate + H+ + gar | cytosol | - | - | -
ijo1366_ECOLI_291_ALDD2y | H2O + NADP + Acetaldehyde => NADPH + Acetate + 2 H+ | cytosol | - | - | -
ijo1366_ECOLI_721_TMDS | 5-10-Methylenetetrahydrofolate + dump => dtmp + dhf | cytosol | - | - | -
ijo1366_ECOLI_476_DTMPK | ATP + dtmp <=> ADP + dTDP | cytosol | - | - | -
ijo1366_ECOLI_475_NDPK4 | ATP + dTDP <=> ADP + TTP | cytosol | - | - | -
ijo1366_ECOLI_1096_MTHFD | NADP + 5-10-Methylenetetrahydrofolate <=> NADPH + methf | cytosol | - | - | -
ijo1366_ECOLI_221_MOHMT | H2O + 3mob + 5-10-Methylenetetrahydrofolate => Tetrahydrofolate + 2dhp | cytosol | - | - | -
R01216: 2-Hydroxy-2-isopropylbutanedioate formaldehyde-lyase | 2dhp <=> Formaldehyde + 3mob | cytosol | - | - | -
ijo1366_ECOLI_818_GLUPRT | H2O + L-Glutamine + PRPP => PPi + L-Glutamate + 5-Phosphoribosylamine | cytosol | - | - | -
ijo1366_ECOLI_497_CTPS2 | H2O + ATP + L-Glutamine + UTP => ADP + Phosphate + L-Glutamate + CTP + 2 H+ | cytosol | - | - | -
ijo1366_ECOLI_819_IG3PS | L-Glutamine + prlp => L-Glutamate + H+ + eig3p + aicar | cytosol | - | - | -
ijo1366_ECOLI_729_IGPDH | eig3p => H2O + imacp | cytosol | - | - | -
ECOLI_12_ARBTNR1 | fadh2 + 2 arbtn => FAD + 2 Fe2+ + 2 H+ + 2 Aerobactin minus Fe3 | cytosol | - | - | -
ijo1366_ACPPAT180: Acyl-(acyl carrier protein):phosphate acyltransferase (C18:0) | Phosphate + H+ + Octadecanoyl-ACP (n-C18:0ACP) => ACP + Octadecanoyl-phosphate (n-C18:0) | cytosol | - | - | -
ijo1366_ECOLI_454_CBMKr | ATP + CO2 + NH3 <=> ADP + 2 H+ + cbp | cytosol | - | - | -
R01399: Carbamoyl-phosphate:putrescine carbamoyltransferase | Putrescine + cbp <=> Phosphate + N-Carbamoylputrescine | cytosol | - | - | -
ijo1366_ECOLI_402_NTD7 | H2O + AMP => Phosphate + adn | cytosol | - | - | -
R05695: Nucleoside:oxygen 5'-oxidoreductase (H2O2-forming) | H2O + 2 O2 + adn <=> 2 H2O2 + 9-Riburonosyladenine | cytosol | - | - | -
ijo1366_ECOLI_341_ADNK1 | ATP + adn => ADP + AMP + H+ | cytosol | - | - | -
ijo1366_ECOLI_1092_MANAO | NAD + mana <=> NADH + H+ + fruur | cytosol | - | - | -
R00012: GTP:GTP guanylyltransferase | 2 GTP <=> PPi + gp4g | cytosol | - | - | -
ECOLI_749_FEOXAMR1 | fadh2 + 2 Generic ferrioxamine-Fe-III => FAD + 2 Fe2+ + 2 H+ + 2 feoxam-un | cytosol | - | - | -
ijo1366_ECOLI_494_NDPK1 | ATP + gdp <=> ADP + GTP | cytosol | - | - | -
R05273: 4-Hydroxy-3-methoxybenzoate:oxygen oxidoreductase | H2O + NAD + Vanillate <=> NADH + O2 + H+ + Vanillin | cytosol | - | - | -
R07714: 7,4'-dihydroxyflavone,NADPH:oxygen oxidoreductase | 2 NADPH + O2 + 2 H+ + 7,4'-Dihydroxyflavone => H2O + 2 NADP + 2,7,4'-Trihydroxyisoflavanone | cytosol | - | - | -
R01452: rxn11556 | NADPH + O2 + H+ + Cholesterol <=> H2O + NADP + Cholesterol-5alpha,6alpha-epoxide | cytosol | - | - | -
R07597: 5,6alpha-epoxy-5alpha-cholestan-3beta-ol hydrolase | H2O + Cholesterol-5alpha,6alpha-epoxide <=> 3beta,5alpha,6beta-Cholestanetriol | cytosol | - | - | -
R04792: 5,6beta-epoxy-5beta-cholestan-3beta-ol hydrolase | H2O + Cholesterol-5beta,6beta-epoxide <=> 3beta,5alpha,6beta-Cholestanetriol | cytosol | - | - | -
ijo1366_ECOLI_178_IPMD | NAD + 3c2hmp => NADH + H+ + 3c4mop | cytosol | - | - | -
ijo1366_ECOLI_180_OMCDC | H+ + 3c4mop => CO2 + 4mop | cytosol | - | - | -
ijo1366_ECOLI_512_GMHEPK | ATP + gmhep7p => ADP + H+ + gmhep17bp | cytosol | - | - | -
ijo1366_ECOLI_76_DKGLCNR2y | NADPH + H+ + 25dkglcn => NADP + 5dglcn | cytosol | - | - | -
ijo1366_ECOLI_266_IDOND | NADH + H+ + 5dglcn <=> NAD + idon-L | cytosol | - | - | -
ijo1366_MTHTHFSs: (2R,4S)-2-methyl-2,3,3,4-tetrahydroxytetrahydrofuran synthesis (spontaneous) | H2O + (2R,4S)-2-methyl-2,4-dihydroxydihydrofuran-3-one => (2R,4S)-2-methyl-2,3,3,4-tetrahydroxytetrahydrofuran | cytosol | - | - | -
R02669: rxn01931 | 3-Hydroxyanthranilate <=> CO2 + o-Aminophenol | cytosol | - | - | -
R08762: 2-aminophenol:oxygen oxidoreductase | O2 + 2 o-Aminophenol <=> 2 H2O + 2 1,2-Benzoquinone monoimine | cytosol | - | - | -
ijo1366_ECOLI_1159_ACMAMUT | uacmamu + Undecaprenyl diphospho N-acetyl-glucosamine => udp + H+ + Undecaprenyl-diphospho-N-acetylglucosamine-N-acetylmannosaminuronate | cytosol | - | - | -
ijo1366_ECOLI_1085_AMALT2 | Maltose + maltttr => D-Glucose + Maltopentaose | cytosol | - | - | -
ijo1366_ECOLI_495_HEX1 | ATP + D-Glucose => ADP + H+ + D-glucose-6-phosphate | cytosol | - | - | -
ijo1366_ECOLI_770_FRULYSDG | H2O + Fructoselysine Phosphate <=> L-Lysine + D-glucose-6-phosphate | cytosol | - | - | -
R07598: L-lysine:oxygen 6-oxidoreductase (deaminating) | H2O + O2 + L-Lysine <=> NH3 + H2O2 + Allysine | cytosol | - | - | -
R00445: L-lysine:NAD+ oxidoreductase (deaminating, cyclizing) | NAD + L-Lysine <=> NADH + NH3 + H+ + delta1-Piperideine-2-carboxylate | cytosol | - | - | -
ijo1366_ECOLI_1083_AMALT3 | Maltose + Maltopentaose => D-Glucose + Maltohexaose | cytosol | - | - | -
ECOLI_747_FECRMR1 | fadh2 + 2 fecrm => FAD + 2 Fe2+ + 2 H+ + 2 fecrm-un | cytosol | - | - | -
ijo1366_ECOLI_1032_UPLA4FNF | H2O + Undecaprenyl phosphate-4-amino-4-formyl-L-arabinose => for + Undecaprenyl phosphate-4-amino-4-deoxy-L-arabinose | cytosol | - | - | -
ijo1366_ECOLI_804_GDPMNH | H2O + GDP-mannose => gdp + H+ + man | cytosol | - | - | -
R02456: D-Mannonate:NADP+ 6-oxidoreductase | NADP + mana <=> NADPH + H+ + D-Mannuronate | cytosol | - | - | -
ijo1366_ECOLI_933_UDPGD | H2O + 2 NAD + udpg => 2 NADH + 3 H+ + udpglcur | cytosol | - | - | -
ijo1366_ECOLI_1164_X5PL3E | xu5p-L => L-ribulose-5-phosphate | cytosol | - | - | -
ijo1366_ECOLI_412_AM4PCP | H2O + 1,6-anhydrous-N-Acetylmuramyl-tetrapeptide => D-Alanine + 1,6-anhydrous-N-Acetylmuramyl-tripeptide | cytosol | - | - | -
ijo1366_ECOLI_561_SHKK | ATP + skm => ADP + H+ + skm5p | cytosol | - | - | -
ijo1366_ECOLI_148_LPLIPAL2A161 | 2-hexadec-9-enoyl-sn-glycerol 3-phosphate + H2O => 2 H+ + Glycerol-3-phosphate + Hexadecenoate (n-C16:1) | cytosol | - | - | -
ijo1366_ECOLI_608_PGSA141 | Glycerol-3-phosphate + CDP-1,2-ditetradec-7-enoylglycerol => CMP + H+ + Phosphatidylglycerophosphate (ditetradec-7-enoyl, n-C14:1) | cytosol | - | - | -
ijo1366_ECOLI_593_PGSA120 | Glycerol-3-phosphate + CDP-1,2-didodecanoylglycerol => CMP + H+ + Phosphatidylglycerophosphate (didodecanoyl, n-C12:0) | cytosol | - | - | -
ijo1366_ECOLI_995_PGPP120 | H2O + Phosphatidylglycerophosphate (didodecanoyl, n-C12:0) => Phosphate + Phosphatidylglycerol (didodecanoyl, n-C12:0) | cytosol | - | - | -
ijo1366_ECOLI_114_2AGPGAT161 | 2-Acyl-sn-glycero-3-phosphoglycerol (n-C16:1) + ATP + Hexadecenoate (n-C16:1) => PPi + AMP + Phosphatidylglycerol (dihexadec-9-enoyl, n-C16:1) | cytosol | - | - | -
R06511 | 3 Malonyl-CoA + Feruloyl-CoA <=> 4 CoA + 3 CO2 + Homoeriodictyol | cytosol | - | - | -
ijo1366_ECOLI_3_PPBNGS | 2 5aop => 2 H2O + H+ + ppbng | cytosol | - | - | -
ijo1366_ECOLI_934_HMBS | H2O + 4 ppbng => Hydroxymethylbilane + 4 NH3 | cytosol | - | - | -
ijo1366_ECOLI_1048_UPP3S | Hydroxymethylbilane => H2O + UroporphyrinogenIII | cytosol | - | - | -
ijo1366_ECOLI_39_UPPDC1 | 4 H+ + UroporphyrinogenIII => 4 CO2 + cpppg3 | cytosol | - | - | -
ijo1366_ECOLI_635_CPPPGO | O2 + 2 H+ + cpppg3 => 2 H2O + 2 CO2 + pppg9 | cytosol | - | - | -
ijo1366_ECOLI_614_DHPPD | NAD + Cis-3-(3-carboxyethyl)-3,5-cyclohexadiene-1,2-diol => NADH + H+ + dhpppn | cytosol | - | - | -
ijo1366_ECOLI_406_AGM3PA | H2O + N-Acetyl-D-glucosamine(anhydrous)N-Acetylmuramyl-tripeptide => L-alanine-D-glutamate-meso-2,6-diaminoheptanedioate + N-Acetyl-D-glucosamine(anhydrous)N-Acetylmuramic acid | cytosol | - | - | -
ijo1366_ECOLI_225_3OAR181 | 3-oxo-cis-vacc-11-enoyl-[acyl-carrier protein] + NADPH + H+ => (R)-3-hydroxy-cis-vacc-11-enoyl-[acyl-carrier protein] + NADP | cytosol | - | - | -
ijo1366_ECOLI_891_NHFRBO | NADH + H+ + 2 no => H2O + NAD + n2o | cytosol | - | - | -
R07211: L-phenylalanine,tetrahydrobiopterin:oxygen | O2 + L-Phenylalanine + Tetrahydrobiopterin <=> L-Tyrosine + 4a-Hydroxytetrahydrobiopterin | cytosol | - | - | -
ijo1366_ECOLI_999_PGPP161 | H2O + Phosphatidylglycerophosphate (dihexadec-9-enoyl, n-C16:1) => Phosphate + Phosphatidylglycerol (dihexadec-9-enoyl, n-C16:1) | cytosol | - | - | -
ijo1366_ECOLI_953_GLYOX | H2O + lgt-S => GSH + H+ + lac-D | cytosol | - | - | -
R00094: glutathione:NAD+ oxidoreductase | NAD + 2 GSH <=> NADH + H+ + gthox | cytosol | - | - | -
ijo1366_ECOLI_399_ADK1 | ATP + AMP <=> 2 ADP | cytosol | - | - | -
ijo1366_ECOLI_632_HCO3E | H2O + CO2 <=> H+ + hco3 | cytosol | - | - | -
ijo1366_ECOLI_653_CYNTAH | 3 H+ + hco3 + cynt => 2 CO2 + NH3 | cytosol | - | - | -
ijo1366_ECOLI_1058_GLCTR1 | udpg + Inner core oligosaccharide lipid A (E coli) => udp + H+ + Glucosyl-inner core oligosaccharide lipid A | cytosol | - | - | -
R04781: 4-Carboxy-4-hydroxy-2-oxoadipate hydro-lyase | 4-Carboxy-4-hydroxy-2-oxoadipate <=> H2O + 4-Carboxy-2-oxo-3-hexenedioate | cytosol | - | - | -
ijo1366_ECOLI_265_APRAUR | NADPH + H+ + 5apru => NADP + 5aprbu | cytosol | - | - | -
ijo1366_ECOLI_264_PMDPHT | H2O + 5aprbu => Phosphate + 4r5au | cytosol | - | - | -
ijo1366_ECOLI_261_RBFSa | 4r5au + db4p => 2 H2O + Phosphate + dmlz | cytosol | - | - | -
ijo1366_ECOLI_19_RBFSb | 2 dmlz => Riboflavin + 4r5au | cytosol | - | - | -
ijo1366_ECOLI_557_RBFK | ATP + Riboflavin => ADP + fmn + H+ | cytosol | - | - | -
ijo1366_ECOLI_486_FMNAT | ATP + fmn + H+ => PPi + FAD | cytosol | - | - | -
ijo1366_ECOLI_418_ADSK | ATP + APS => ADP + 3-phosphoadenylylsulfate + H+ | cytosol | - | - | -
ijo1366_ECOLI_1117_PAPSR | 3-phosphoadenylylsulfate + trdrd => Adenosine 3-5-bisphosphate + 2 H+ + Sulfite + trdox | cytosol | - | - | -
ijo1366_ECOLI_41_SULRi | 3 NADPH + 5 H+ + Sulfite => 3 H2O + 3 NADP + H2S | cytosol | - | - | -
ijo1366_OXCDC: Oxalyl-CoA decarboxylase | H+ + oxalcoa => CO2 + forcoa | cytosol | - | - | -
ijo1366_ECOLI_80_DAPDC | H+ + 26dap-M => CO2 + L-Lysine | cytosol | - | - | -
ijo1366_ECOLI_284_AACTOOR | H2O + O2 + aact => H2O2 + mthgxl + NH3 | cytosol | - | - | -
R03823: rxn11573 | beta-Carotene <=> Lycopene | cytosol | - | - | -
ijo1366_ECOLI_696_DHORD2 | dhor-S + Q => orot + QH2 | cytosol | - | - | -
ijo1366_ECOLI_1114_ORPT | PPi + orot5p <=> PRPP + orot | cytosol | - | - | -
ijo1366_ECOLI_554_PRPPS | ATP + ribose-5-phosphate <=> AMP + H+ + PRPP | cytosol | - | - | -
ijo1366_ECOLI_548_ATPPRT | ATP + PRPP => PPi + prbatp | cytosol | - | - | -
ijo1366_ECOLI_1009_PRATPP | H2O + prbatp => PPi + H+ + prbamp | cytosol | - | - | -
ijo1366_ECOLI_1008_PRAMPC | H2O + prbamp => prfp | cytosol | - | - | -
ijo1366_ECOLI_1126_PRMICI | prfp <=> prlp | cytosol | - | - | -
ijo1366_ECOLI_939_HKNDDH | H2O + hkndd => Succinate + H+ + op4en | cytosol | - | - | -
ijo1366_ECOLI_1072_4PCP | H2O + L-alanine-D-glutamate-meso-2,6-diaminoheptanedioate-D-alanine => D-Alanine + L-alanine-D-glutamate-meso-2,6-diaminoheptanedioate | cytosol | - | - | -
ijo1366_ECOLI_1017_FACOAE180 | H2O + stcoa => CoA + H+ + ocdca | cytosol | - | - | -
ijo1366_ECOLI_96_2AGPEAT180 | 2-Acyl-sn-glycero-3-phosphoethanolamine (n-C18:0) + ATP + ocdca => PPi + AMP + Phosphatidylethanolamine (dioctadecanoyl, n-C18:0) | cytosol | - | - | -
ijo1366_ECOLI_1020_SGDS | H2O + sucglu => L-Glutamate + Succinate | cytosol | - | - | -
ijo1366_ECOLI_269_GLCRAL | 5dh4dglc => Pyruvate + 2h3oppan | cytosol | - | - | -
ijo1366_ECOLI_862_GTPCI | H2O + GTP => for + H+ + ahdt | cytosol | - | - | -
ijo1366_ECOLI_85_LPLIPAL2E140 | 2-Acyl-sn-glycero-3-phosphoethanolamine (n-C14:0) + H2O => H+ + g3pe + ttdca | cytosol | - | - | -
ijo1366_ECOLI_780_GPDDA2 | H2O + g3pe => H+ + Glycerol-3-phosphate + etha | cytosol | - | - | -
ijo1366_ECOLI_974_SSALy | H2O + NADP + 4-Oxobutanoate => NADPH + Succinate + 2 H+ | cytosol | - | - | -
ECOLI_1046_HDCOAI | Hexadecenoyl-CoA (n-C16:1CoA) => hdcoa | cytosol | - | - | -
ijo1366_ECOLI_202_ECOAH7 | 3hhdcoa <=> H2O + hdcoa | cytosol | - | - | -
ijo1366_ECOLI_394_TAGURr | NAD + altrn <=> NADH + H+ + tagur | cytosol | - | - | -
ijo1366_ECOLI_167_OMPHHX | 0.5 O2 + 2-Octaprenyl-6-methoxyphenol => 2-Octaprenyl-6-methoxy-1,4-benzoquinol | cytosol | - | - | -
ijo1366_ECOLI_1162_UDPG4E | udpg <=> udpgal | cytosol | - | - | -
ijo1366_ECOLI_789_UGLT | udpg + gal1p <=> udpgal + Glucose-1-phosphate | cytosol | - | - | -
R04264: Cholest-5-ene-3beta,7alpha-diol:NAD+ 3-oxidoreductase | NADP + 7alpha-Hydroxycholesterol <=> NADPH + H+ + 7alpha-Hydroxycholest-4-en-3-one | cytosol | - | - | -
ijo1366_ECOLI_861_GTPHs | H2O + GTP + H+ => xtp + NH3 | cytosol | - | - | -
ijo1366_ECOLI_253_HOPNTAL | 4h2opntn => Pyruvate + Acetaldehyde | cytosol | - | - | -
ijo1366_ECOLI_64_DAPAL | H2O + 2,3-Diaminopropionate => Pyruvate + 2 NH3 | cytosol | - | - | -
ijo1366_ECOLI_310_ALR4x | NADH + H+ + acetol => NAD + 12ppd-R | cytosol | - | - | -
R02856: (R)-Acetoin:NAD+ oxidoreductase | NADP + (-)-acetoin <=> NADPH + H+ + DTYL | cytosol | - | - | -
ijo1366_APH120: Acylphosphatase (C12:0) | H2O + Dodecanoly-phosphate (n-C12:0) => Phosphate + 2 H+ + ddca | cytosol | - | - | -
ijo1366_ECOLI_983_FACOAE181 | H2O + Octadecenoyl-CoA (n-C18:1CoA) => CoA + H+ + Octadecenoate (n-C18:1) | cytosol | - | - | -
ijo1366_ECOLI_659_CYTD | H2O + H+ + cytd => uri + NH3 | cytosol | - | - | -
ijo1366_ECOLI_321_ACONTb | H2O + acon-C <=> icit | cytosol | - | - | -
ijo1366_R08166 | 2sephchc => Pyruvate + 2shchc | cytosol | - | - | -
ECOLI_14_ARBTNR3 | rbflvrd + 2 arbtn => 2 Fe2+ + 2 H+ + Riboflavin + 2 Aerobactin minus Fe3 | cytosol | - | - | -
R05737: 4,4-dimethyl-5a-cholest-7-en-3b-ol,hydrogen-donor:oxygen | NADPH + O2 + H+ + 4beta-Hydroxymethyl-4alpha-methyl-5alpha-cholest-7-en-3beta-ol <=> 2 H2O + NADP + 3beta-Hydroxy-4beta-methyl-5alpha-cholest-7-ene-4alpha-carbaldehyde | cytosol | - | - | -
R05738: 4,4-dimethyl-5a-cholest-7-en-3b-ol,hydrogen-donor:oxygen | NADPH + O2 + H+ + 3beta-Hydroxy-4beta-methyl-5alpha-cholest-7-ene-4alpha-carbaldehyde <=> H2O + NADP + 3beta-Hydroxy-4beta-methyl-5alpha-cholest-7-ene-4alpha-carboxylate | cytosol | - | - | -
ijo1366_CTECOAI6: 3-cis-2-trans-enoyl-CoA isomerase | Tetradecenoyl-CoA (n-C14:1CoA) <=> (2E)-Tetradecenoyl-CoA | cytosol | - | - | -
ECOLI_704_DKMPPD3 | 3 H2O + 2 NAD + 2,3-diketo-5-methylthio-1-phosphopentane => 2kmb + 2 NADH + Phosphate + for + 4 H+ | cytosol | - | - | -
ijo1366_ECOLI_1150_TARTD | tartr-L => H2O + Oxaloacetate | cytosol | - | - | -
R08212: choline oxidase | H2O + 2 O2 + chol <=> 2 H2O2 + H+ + glyb | cytosol | - | - | -
ijo1366_DOGULNR: 2,3 dioxo-L-gulonate reductase | NADH + H+ + 23doguln => NAD + 3dhguln | cytosol | - | - | -
ijo1366_ECOLI_181_3KGK | ATP + 3dhguln => 3-keto-L-gulonate-6-phosphate + ADP + H+ | cytosol | - | - | -
ijo1366_ECOLI_100_LPLIPAL2E181 | 2-Acyl-sn-glycero-3-phosphoethanolamine (n-C18:1) + H2O => H+ + g3pe + Octadecenoate (n-C18:1) | cytosol | - | - | -
ijo1366_ECOLI_54_AAMYL | 1,4-alpha-D-glucan => Maltohexaose | cytosol | - | - | -
ijo1366_ECOLI_791_GALCTND | galctn-D => H2O + 2dh3dgal | cytosol | - | - | -
ijo1366_ECOLI_972_NADPPPS | H2O + NADP => NAD + Phosphate | cytosol | - | - | -
ijo1366_ECOLI_1154_THRAi | L-Threonine => Glycine + Acetaldehyde | cytosol | - | - | -
ijo1366_ECOLI_609_CDAPPA141 | H2O + CDP-1,2-ditetradec-7-enoylglycerol => CMP + 2 H+ + 1,2-ditetradec-7-enoyl-sn-glycerol 3-phosphate | cytosol | - | - | -
ijo1366_ECOLI_179_IPPMIa | 3c2hmp <=> H2O + 2ippm | cytosol | - | - | -
R03331: sn-Glycero-3-phospho-1-inositol inositolphosphohydrolase | H2O + g3pi <=> glyc + mi1p-D | cytosol | - | - | -
R07298: glycerol-1-phosphate phosphohydrolase | H2O + DL-Glyceryl 1-phosphate <=> Phosphate + glyc | cytosol | - | - | -
ijo1366_ECOLI_508_GLYK | ATP + glyc => ADP + H+ + Glycerol-3-phosphate | cytosol | - | - | -
ijo1366_ECOLI_963_MI1PP | H2O + mi1p-D => Phosphate + inost | cytosol | - | - | -
ijo1366_ARBTNR3: Aerobactin reductase | rbflvrd + 2 Aerobactin => 2 Fe2+ + 2 H+ + Riboflavin + 2 Aerobactin minus Fe3 | cytosol | - | - | -
R04789: rxn03277 | NADPH + O2 + H+ + 5-Cholestene <=> H2O + NADP + 5,6beta-Epoxy-5beta-cholestane | cytosol | - | - | -
ijo1366_ECOLI_518_ATPHs | H2O + ATP + H+ => ITP + NH3 | cytosol | - | - | -
ijo1366_ECOLI_923_OMPDC | H+ + orot5p => CO2 + ump | cytosol | - | - | -
R04942: L-Serine hydro-lyase (adding homocysteine) | L-Serine + Selenohomocysteine => H2O + Selenocystathionine | cytosol | - | - | -
ijo1366_ECOLI_726_E4PD | H2O + NAD + D-Erythrose4-phosphate <=> NADH + 2 H+ + 4per | cytosol | - | - | -
ijo1366_ECOLI_258_PERD | NAD + 4per <=> NADH + H+ + ohpb | cytosol | - | - | -
R04339: thiomorpholine-3-carboxylate:NAD+ 5,6-oxidoreductase | NAD + Thiomorpholine 3-carboxylate <=> NADH + H+ + 3,4-Dehydrothiomorpholine-3-carboxylate | cytosol | - | - | -
R01491: Aryl-alcohol:oxygen oxidoreductase | O2 + Phenylcarbinol <=> H2O2 + Benzaldehyde | cytosol | - | - | -
ijo1366_ECOLI_570_NDPK2 | ATP + udp <=> ADP + UTP | cytosol | - | - | -
R03638: taxifolin,NADPH:oxygen oxidoreductase (8-hydroxylating) | NADPH + O2 + H+ + Taxifolin <=> H2O + NADP + 2,3-Dihydrogossypetin | cytosol | - | - | -
R07224: 2',4,4',6'-tetrahydroxychalcone:oxygen oxidoreductase | O2 + Isosalipurpol <=> H2O + Aureusidin | cytosol | - | - | -
ijo1366_2DGULRGy: 2-Dehydro-L-gulonate reductase to gluconate (NADPH) | 2-Dehydro-L-gulonate + NADPH + H+ => NADP + glcn | cytosol | - | - | -
ijo1366_PACCOAE: Ring 1,2-phenylacetyl-CoA epoxidase (NADPH) | NADPH + O2 + H+ + phaccoa => H2O + NADP + Ring 1,2-epoxyphenylacetyl-CoA | cytosol | - | - | -
ijo1366_ECOLI_160_LPLIPAL2A181 | 2-octadec-11-enoyl-sn-glycerol 3-phosphate + H2O => 2 H+ + Glycerol-3-phosphate + Octadecenoate (n-C18:1) | cytosol | - | - | -
ijo1366_UDCPDPS: Undecaprenyl diphosphate synthase | 8 ipdp + Farnesyldiphosphate => 8 PPi + udcpdp | cytosol | - | - | -
ijo1366_UDCPDP: Undecaprenyl-diphosphatase | H2O + udcpdp => Phosphate + H+ + Undecaprenylphosphate | cytosol | - | - | -
R01289: L-Serine hydro-lyase (adding homocysteine) | L-Serine + Homocysteine <=> H2O + Cystathionine | cytosol | - | - | -
R01203: N-Acyl-D-hexosamine:oxygen 1-oxidoreductase | H2O + O2 + N-Acetyl-D-glucosamine <=> H2O2 + N-Acetyl-D-glucosaminate | cytosol | - | - | -
ijo1366_ECOLI_59_AGPAT180 | 1-octadecanoyl-sn-glycerol 3-phosphate + Octadecanoyl-ACP (n-C18:0ACP) => ACP + 1,2-dioctadecanoyl-sn-glycerol 3-phosphate | cytosol | - | - | -
R08368: Purine nucleoside:orthophosphate ribosyltransferase | Phosphate + Nebularine <=> Ribose 1-phosphate + Purine | cytosol | - | - | -
R02984: dTDPglucose 4-epimerase | dtdpglu <=> dTDP-galactose | cytosol | - | - | -
R07150: dTDP-D-galactose:NADP+ 6-oxidoreductase | H2O + 2 NADP + dTDP-galactose <=> 2 NADPH + 2 H+ + dTDP-D-galacturonate | cytosol | - | - | -
R03826: dTDP-D-galactose:NAD+ 6-oxidoreductase | H2O + 2 NAD + dTDP-galactose <=> 2 NADH + 2 H+ + dTDP-D-galacturonate | cytosol | - | - | -
ECOLI_26_FEOXAMR2 | 2 Generic ferrioxamine-Fe-III + Reduced FMN => 2 Fe2+ + fmn + 2 H+ + 2 feoxam-un | cytosol | - | - | -
R03582: Indan-1-ol:NAD+ 1-oxidoreductase | NAD + Indan-1-ol <=> NADH + H+ + Indanone | cytosol | - | - | -
ijo1366_ECOLI_91_LPLIPAL2E160 | 2-Acyl-sn-glycero-3-phosphoethanolamine (n-C16:0) + H2O => H+ + hdca + g3pe | cytosol | - | - | -
ijo1366_ECOLI_807_GTPDPDP | H2O + gdptp => Phosphate + H+ + ppgpp | cytosol | - | - | -
ijo1366_ECOLI_1068_ALAGLUE | L-alanine-D-glutamate <=> L-alanine-L-glutamate | cytosol | - | - | -
R06554: rxn04409 | Liquiritigenin <=> 2 H+ + Daidzein | cytosol | - | - | -
ijo1366_2DGULRGx: 2-Dehydro-L-gulonate reductase to gluconate (NADH) | 2-Dehydro-L-gulonate + NADH + H+ => NAD + glcn | cytosol | - | - | -
R01467: L-Threonine racemase | L-Threonine <=> D-Threonine | cytosol | - | - | -
ECOLI_13_ARBTNR2 | 2 arbtn + Reduced FMN => 2 Fe2+ + fmn + 2 H+ + 2 Aerobactin minus Fe3 | cytosol | - | - | -
ijo1366_G2PP: Glycerol-2-phosphate phosphatase | H2O + Glycerol 2-phosphate; C02979 => Phosphate + glyc | cytosol | - | - | -
ijo1366_ECOLI_391_ALLTAMH | 2 H2O + 2 H+ + alltt => CO2 + urdglyc + 2 NH3 | cytosol | - | - | -
ijo1366_ECOLI_1106_URDGLYCD | NAD + urdglyc => NADH + H+ + oxur | cytosol | - | - | -
ijo1366_ECOLI_1116_OXAMTC | Phosphate + oxur => cbp + oxam | cytosol | - | - | -
ijo1366_ECOLI_31_UGLYCH | H2O + 2 H+ + urdglyc => CO2 + glx + 2 NH3 | cytosol | - | - | -
ijo1366_ECOLI_655_CYSDS | H2O + L-Cysteine => Pyruvate + H2S + NH3 | cytosol | - | - | -
ECOLI_865_NTPTP2 | H2O + GTP => gsn + C03279 | cytosol | - | - | -
ijo1366_ECOLI_514_GSNK | ATP + gsn => ADP + H+ + GMP | cytosol | - | - | -
ijo1366_ECOLI_513_GK1 | ATP + GMP <=> ADP + gdp | cytosol | - | - | -
R01181: 2-Methylpropanoyl-CoA CoA-carbonylmutase | Isobutyryl-CoA <=> btcoa | cytosol | - | - | -
ijo1366_ECOLI_260_PPCDC | H+ + (R)-4'-Phosphopantothenoyl-L-cysteine => CO2 + pan4p | cytosol | - | - | -
ijo1366_ECOLI_521_PTPATi | ATP + H+ + pan4p => PPi + dpcoa | cytosol | - | - | -
ijo1366_ECOLI_474_DPCOAK | ATP + dpcoa => ADP + CoA + H+ | cytosol | - | - | -
R05613: PPTT | ipdp + pendp => PPi + all-trans-Hexaprenyl diphosphate | cytosol | - | - | -
R05612: trans-hexaprenyltranstransferase | ipdp + all-trans-Hexaprenyl diphosphate => PPi + all-trans-Heptaprenyl diphosphate | cytosol | - | - | -
R05611: rxn12008 | ipdp + all-trans-Heptaprenyl diphosphate => PPi + octdp | cytosol | - | - | -
ijo1366_ECOLI_799_RNDR2b | gdp + Glutaredoxin (reduced) => H2O + dGDP + Glutaredoxin (oxidized) | cytosol | - | - | -
ijo1366_ECOLI_212_ECOAH8 | (S)-3-Hydroxyoctadecanoyl-CoA <=> H2O + Trans-Octadec-2-enoyl-CoA | cytosol | - | - | -
ijo1366_ECOLI_978_PYAM5PO | H2O + O2 + pyam5p => Pyridoxal phosphate + H2O2 + NH3 | cytosol | - | - | -
ijo1366_ECOLI_541_NADK | ATP + NAD => NADP + ADP + H+ | cytosol | - | - | -
R02515: 3-hydroxyphenylacetate,NADH:oxygen oxidoreductase (6-hydroxylating) | NADH + O2 + H+ + 3-Hydroxyphenylacetate <=> H2O + NAD + Homogentisate | cytosol | - | - | -
ijo1366_ECOLI_1021_FACOAE140 | H2O + tdcoa => CoA + H+ + ttdca | cytosol | - | - | -
ijo1366_ECOLI_196_ECOAH5 | 3hddcoa <=> H2O + dd2coa | cytosol | - | - | -
ijo1366_ECOLI_1040_XTSNH | H2O + xtsn => rib-D + xan | cytosol | - | - | -
R01081: D-Ribose ketol-isomerase | rib-D <=> D-Ribulose | cytosol | - | - | -
ijo1366_ECOLI_47_DAGK120 | 1,2-Diacyl-sn-glycerol (didodecanoyl, n-C12:0) + ATP => ADP + H+ + 1,2-didodecanoyl-sn-glycerol 3-phosphate | cytosol | - | - | -
ijo1366_ECOLI_798_GCALDD | H2O + NAD + gcald => NADH + 2 H+ + glyclt | cytosol | - | - | -
ijo1366_PPA2: Inorganic triphosphatase | H2O + Triphosphate => Phosphate + PPi + H+ | cytosol | - | - | -
R08746: 2-trans,6-trans-farnesyl-diphosphate 2-cis-trans-isomerase | Farnesyldiphosphate <=> (2Z,6E)-Farnesyl diphosphate | cytosol | - | - | -
ijo1366_ECOLI_353_HEPT4 | adphep-LD + Glucosyl-glucosyl-galactosyl-glucosyl-inner core oligosaccharide lipid A => ADP + H+ + Core oligosaccharide lipid A | cytosol | - | - | -
ijo1366_ECOLI_378_PANTS | ATP + ala-B + pant-R => PPi + AMP + H+ + pnto-R | cytosol | - | - | -
ijo1366_ECOLI_545_PNTK | ATP + pnto-R => ADP + H+ + 4-phosphopantothenate | cytosol | - | - | -
R04673: (S)-2-Aceto-2-hydroxybutanoate pyruvate-lyase (carboxylating) | 2-Oxobutyrate + 2-Hydroxyethyl-ThPP => TPP + 2ahbut | cytosol | - | - | -
ijo1366_ECOLI_446_THRA2i | athr-L => Glycine + Acetaldehyde | cytosol | - | - | -
ijo1366_ECOLI_274_METS | Homocysteine + 5mthf => L-Methionine + H+ + Tetrahydrofolate | cytosol | - | - | -
ECOLI_23_FECRMR3 | rbflvrd + 2 fecrm => 2 Fe2+ + 2 H+ + Riboflavin + 2 fecrm-un | cytosol | - | - | -
ijo1366_ECOLI_739_ACOAD2f | FAD + hxcoa <=> fadh2 + hx2coa | cytosol | - | - | -
ijo1366_GDPMNP: GDP-mannose phyrophosphatase | H2O + GDP-mannose => 2 H+ + GMP + man1p | cytosol | - | - | -
ijo1366_ECOLI_493_GDPDPK | ATP + gdp => AMP + H+ + ppgpp | cytosol | - | - | -
ECOLI_20_FE3HOXR2 | 2 fe3hox + Reduced FMN => 2 Fe2+ + fmn + 2 H+ + 2 fe3hox-un | cytosol | - | - | -
ijo1366_PYROX: Pyrimidine oxygenase | NADH + O2 + H+ + ura => NAD + Ureidoacrylate peracid | cytosol | - | - | -
ijo1366_URACPAH: Peroxyureidoacrylate hydrolase | H2O + Ureidoacrylate peracid => H+ + cbm + Peroxyaminoacrylate | cytosol | - | - | -
ECOLI_1089_PMANM | C03812 <=> man6p | cytosol | - | - | -
ijo1366_ECOLI_959_MN6PP | H2O + man6p => Phosphate + man | cytosol | - | - | -
ECOLI_968_ALDD19x | H2O + NAD + pacald => NADH + 2 H+ + pac | cytosol | - | - | -
ECOLI_237_KAT8 | 3oodcoa + CoA => Acetyl-CoA + Palmitoyl-CoA | cytosol | - | - | -
ijo1366_ECOLI_161_LPLIPAL2A180 | 2-octadecanoyl-sn-glycerol 3-phosphate + H2O => 2 H+ + Glycerol-3-phosphate + ocdca | cytosol | - | - | -
ijo1366_CPMPS: Cyclic pyranopterin monophosphate synthase | H2O + GTP => PPi + Cyclic pyranopterin monophosphate; C18239 | cytosol | - | - | -
R02706: rxn01952 | Phosphate + acmana <=> H2O + acmanap | cytosol | - | - | -
ijo1366_ECOLI_245_CYSSADS | 2 H+ + 3sala => L-Alanine + so2 | cytosol | - | - | -
ijo1366_ECOLI_1012_HYPOE | H2O + pyam5p => Phosphate + pydam | cytosol | - | - | -
ijo1366_ECOLI_424_ARGDC | L-Arginine + H+ => CO2 + agm | cytosol | - | - | -
ijo1366_ECOLI_359_AGMT | H2O + agm => urea + Putrescine | cytosol | - | - | -
ijo1366_ECOLI_1133_RPI | ribose-5-phosphate <=> ru5p-D | cytosol | - | - | -
ijo1366_ECOLI_1139_RPE | ru5p-D <=> D-Xylulose5-phosphate | cytosol | - | - | -
ijo1366_ECOLI_1137_DB4PS | ru5p-D => for + H+ + db4p | cytosol | - | - | -
ijo1366_ECOLI_1138_A5PISO | ru5p-D <=> ara5p | cytosol | - | - | -
R01748: D-Glycerate-2-phosphate phosphohydrolase | H2O + 2pg <=> Phosphate + glyc-R | cytosol | - | - | -
R08563: Cinchonidinone:NADPH oxidoreductase | NADPH + H+ + Cinchonidinone <=> NADP + Cinchonidine | cytosol | - | - | -
ijo1366_ECOLI_1015_R5PP | H2O + ribose-5-phosphate => Phosphate + rib-D | cytosol | - | - | -
ECOLI_199_HACD2i | NAD + 3hhcoa => NADH + H+ + 3ohcoa | cytosol | - | - | -
ECOLI_230_KAT2 | CoA + 3ohcoa => Acetyl-CoA + btcoa | cytosol | - | - | -
ijo1366_HACD2: 3-hydroxyacyl-CoA dehydrogenase (3-oxohexanoyl-CoA) | NADH + H+ + 3ohcoa <=> NAD + 3hhcoa | cytosol | - | - | -
ECOLI_215_HACD6i | NAD + 3htdcoa => NADH + H+ + 3otdcoa | cytosol | - | - | -
ijo1366_HACD6: 3-hydroxyacyl-CoA dehydrogenase (3-oxotetradecanoyl-CoA) | NADH + H+ + 3otdcoa <=> NAD + 3htdcoa | cytosol | - | - | -